One subsystem of Model Exported from COBRA Toolbox (emilpaulitz/PCM), a genome-scale metabolic model of an organism or community that the file does not name: 6 reactions and 7 genes.

1. GCEA kinase, EC 2.7.1.31
   Adenosine 5-triphosphate + Glycerate -> Adenosine 5-diphosphate + H+, proton + 3-Phosphoglycerate  (chloroplast)
   Genes: ATBur_0_1G72230

2. RuBisCO, EC 4.1.1.39
   O2, oxygen + Ribulose 1,5-bisphosphate + 3 rubisco carboxylation/oxygenation constraint -> 2 H+, proton + 3-Phosphoglycerate + 2-Phosphoglycolate  (chloroplast)
   Genes: ATBur_0_1G59650 and AtCg00490

3. 2-phosphoglycolate phosphohydrolase, EC 3.1.3.18
   H2O, water + 2-Phosphoglycolate -> Orthophosphate + Glycolate  (chloroplast)
   Genes: ATBur_0_5G36720

4. RuBisCO, EC 4.1.1.39
   O2, oxygen + Ribulose 1,5-bisphosphate + 3 rubisco carboxylation/oxygenation constraint -> 2 H+, proton + 3-Phosphoglycerate + 2-Phosphoglycolate  (chloroplast)
   Genes: ATBur_0_5G38070 and AtCg00490

5. RuBisCO, EC 4.1.1.39
   O2, oxygen + Ribulose 1,5-bisphosphate + 3 rubisco carboxylation/oxygenation constraint -> 2 H+, proton + 3-Phosphoglycerate + 2-Phosphoglycolate  (chloroplast)
   Genes: ATBur_0_5G38080 and AtCg00490

6. RuBisCO, EC 4.1.1.39
   O2, oxygen + Ribulose 1,5-bisphosphate + 3 rubisco carboxylation/oxygenation constraint -> 2 H+, proton + 3-Phosphoglycerate + 2-Phosphoglycolate  (chloroplast)
   Genes: ATBur_0_5G38090 and AtCg00490

Subsystem: MetaCyc:photorespiration III